Bacteroides fragilis YCH46 (cgj-tang/MAMBO_MCMC_run): Glycine, serine, alanine, and threonine metabolism
Organism: Bacteroides fragilis YCH46
4 reactions and 7 genes.
The model file names no subsystems; reactions are grouped by the subsystem or pathway that their identifiers have in BiGG, VMH, KEGG or MetaCyc, so a group may be only a fragment of its pathway.

1. aspartate kinase, irreversible (ASPKi)
   L-aspartate(1-) + ATP → 4-Phospho-L-aspartate + ADP  (cytosol)
   Genes: 6666666.58861.peg.3138 [g137] or 6666666.58861.peg.4359 [g138] or 6666666.58861.peg.634 [g139] or 6666666.58861.peg.668 [g140]

2. homoserine dehydrogenase (NADH) (HSDx), EC 1.1.1.3
   L-homoserine + NAD+ ⇌ L-Aspartate 4-semialdehyde + H+ + NADH  (cytosol)
   Genes: 6666666.58861.peg.668 [g140]

3. 3-Phospho-D-glycerateNAD+ 2-oxidoreductase (PGCDr), EC 1.1.1.95
   3-Phospho-D-glycerate + NAD+ ⇌ 3-phosphonatooxypyruvate(3-) + H+ + NADH  (cytosol)
   Genes: 6666666.58861.peg.1949 [g525] or 6666666.58861.peg.2084 [g526]

4. Threonine Aldolase (THRAr), EC 4.1.2.5
   L-threonine ⇌ acetaldehyde + Glycine  (cytosol)
   Genes: 295405.11.peg.3252 [g628]